Reactions with no subsystem in an organism or community that the file does not name
Subsystem of YT_bin_37_pep (JianfengLiu1/Biohydrogen_GEMs_iMeta), a genome-scale metabolic model of an organism or community that the file does not name. It holds 134 reactions and 4 genes.

reaction | equation | compartment | EC | gene rule | PMID
CTP synthase (NH3) | ATP + Ammonia + UTP => ADP + CTP + H+ + Phosphate | cytosol | - | YT_bin_37_GM000260 | -
Biomass reaction | 0.000223 10-Formyltetrahydrofolate + 0.513689 L-Alanine + 0.000223 S-Adenosyl-L-methionine + 0.295792 L-Arginine + 0.241055 L-Asparagine + 0.241055 L-Aspartate + 54.1248 ATP + 0.005205 Calcium + 0.005205 Chloride + 0.000576 CoA + 0.0001 Co2+ + 0.133508 CTP + 0.000709 Copper + 0.09158 L-Cysteine + 0.026166 DATP + 0.027017 DCTP + 0.027017 DGTP + 0.026166 DTTP + 0.000223 FAD + 0.006715 Fe2+ + 0.007808 Iron (Fe3+) + 0.26316 L-Glutamine + 0.26316 L-Glutamate + 0.612638 Glycine + 0.215096 GTP + 48.6015 H2O + 0.094738 L-Histidine + 0.290529 L-Isoleucine + 0.195193 Potassium + 0.450531 L-Leucine + 0.343161 L-Lysine + 0.153686 L-Methionine + 0.008675 Magnesium + 0.000223 5,10-Methylenetetrahydrofolate + 0.000691 Manganese + 0.0001 Menaquinol 8 + 0.001831 NAD+ + 0.000447 NADP+ + 0.185265 L-Phenylalanine + 0.221055 L-Proline + 0.000223 Pyridoxal 5'-phosphate + 0.000223 Riboflavin C17H20N4O6 + 0.215792 L-Serine + 0.004338 Sulfate + 0.000223 5,6,7,8-Tetrahydrofolate + 0.000223 Thiamine diphosphate + 0.253687 L-Threonine + 0.056843 L-Tryptophan + 0.137896 L-Tyrosine + 0.1 Undecaprenyl-diphospho-N-acetylmuramoyl-(N-acetylglucosamine)-L-ala-D-glu-meso-2,6-diaminopimeloyl-D-ala-D-ala + 0.144104 UTP + 0.423162 L-Valine + 0.000341 Zinc => 53.95 ADP + 53.95 H+ + 53.9457 Phosphate + 0.773903 Diphosphate | cytosol | - | - | -
1 4 dihydroxy 2 naphthoate octaprenyltransferase | 1,4-Dihydroxy-2-naphthoate + NAD+ + All-trans-Octaprenyl diphosphate => 2-Demethylmenaquinone 8 + CO2 + NADH + Diphosphate | cytosol | - | - | -
Ferredoxin-Nitrite Reductase | 6 Reduced ferredoxin + 7 H+ + Nitrite => 6 Oxidized ferredoxin + 2 H2O + Ammonia | cytosol | - | - | -
NADH oxidase | H+ + NADH + O2 => Hydrogen peroxide + NAD+ | cytosol | 1.6.3.1, 1.6.3.3 | YT_bin_37_GM001091 or (YT_bin_37_GM001089 and YT_bin_37_GM001090) | -
(R)-Propane-1,2-diol exchange | (R)-Propane-1,2-diol <=> | extracellular space | - | - | -
Meso-2,6-Diaminoheptanedioate exchange | Meso-2,6-Diaminoheptanedioate <=> | extracellular space | - | - | -
4 Aminobenzoate exchange | 4-Aminobenzoate <=> | extracellular space | - | - | -
L-alanine-D-glutamate-meso-2,6-diaminoheptanedioate exchange | L-alanine-D-glutamate-meso-2,6-diaminoheptanedioate <=> | extracellular space | - | - | -
EX_abg4_e | 4-aminobenzoate-glutamate <=> | extracellular space | - | - | -
L Arabinitol exchange | L Arabinitol <=> | extracellular space | - | - | -
L Arabinitol exchange | L Arabinitol <=> | extracellular space | - | - | -
Acetate exchange | Acetate <=> | extracellular space | - | - | -
Acetaldehyde exchange | Acetaldehyde <=> | extracellular space | - | - | -
N-Acetylneuraminate exchange | N-Acetylneuraminate <=> | extracellular space | - | - | -
EX actn R LPAREN e RPAREN | R Acetoin <=> | extracellular space | - | - | -
Ala L asp L exchange | Ala L asp L <=> | extracellular space | - | - | -
Ala L glu L exchange | Ala L glu L <=> | extracellular space | - | - | -
L-Alanine exchange | L-Alanine <=> | extracellular space | - | - | -
D-Alanyl-D-alanine exchange | D-Alanyl-D-alanine <=> | extracellular space | - | - | -
AMP exchange | AMP <=> | extracellular space | - | - | -
N-Acetyl-D-glucosamine(anhydrous)N-Acetylmuramic acid exchange | N-Acetyl-D-glucosamine(anhydrous)N-Acetylmuramic acid <=> | extracellular space | - | - | -
L-Arabinose exchange | L-Arabinose <=> | extracellular space | - | - | -
L-Arginine exchange | L-Arginine <=> | extracellular space | - | - | -
L-Asparagine exchange | L-Asparagine <=> | extracellular space | - | - | -
D-Aspartate exchange | D-Aspartate <=> | extracellular space | - | - | -
L-Aspartate exchange | L-Aspartate <=> | extracellular space | - | - | -
Benzoate exchange | Benzoate <=> | extracellular space | - | - | -
Calcium exchange | Calcium <=> | extracellular space | 3.6.3.8 | - | -
Cellobiose exchange | Cellobiose <=> | extracellular space | - | - | -
Cys-Gly exchange | Cys Gly <=> | extracellular space | - | - | -
EX ch4s LPAREN e RPAREN | Methanethiol <=> | extracellular space | - | - | -
Choline exchange | Choline <=> | extracellular space | - | - | -
Citrate exchange | Citrate <=> | extracellular space | - | - | -
Chloride exchange | Chloride <=> | extracellular space | - | - | -
CO2 exchange | CO2 <=> | extracellular space | - | - | -
EX co LPAREN e RPAREN | Carbon monoxide <=> | extracellular space | - | - | -
EX coa LPAREN e RPAREN | CoA <=> | extracellular space | - | - | -
Co2+ exchange | Co2+ <=> | extracellular space | - | - | -
Cu2+ exchange | Copper <=> | extracellular space | - | - | -
L-Cysteine exchange | L-Cysteine <=> | extracellular space | - | - | -
L Cystine exchange | L-Cystathionine <=> | extracellular space | - | - | -
Deoxy D Ribose exchange | Deoxyribose <=> | extracellular space | - | - | -
Exchange of Flavin adenine dinucleotide oxidized | FAD <=> | extracellular space | - | - | -
Fe2+ exchange | Fe2+ <=> | extracellular space | - | - | -
Fe3+ exchange | Iron (Fe3+) <=> | extracellular space | - | - | -
Fe(III)dicitrate exchange | Fe(III)dicitrate <=> | extracellular space | - | - | -
EX fol LPAREN e RPAREN | Folate <=> | extracellular space | - | - | -
Formate exchange | Formate <=> | extracellular space | - | - | -
Sn-Glycero-3-phosphocholine exchange | Sn-Glycero-3-phosphocholine <=> | extracellular space | - | - | -
Sn-Glycero-3-phosphoethanolamine exchange | Sn-Glycero-3-phosphoethanolamine <=> | extracellular space | - | - | -
Glycerophosphoglycerol exchange | Glycerophosphoglycerol <=> | extracellular space | - | - | -
Sn-Glycero-3-phospho-1-inositol exchange | Sn-Glycero-3-phospho-1-inositol <=> | extracellular space | - | - | -
Glycerophosphoserine exchange | Glycerophosphoserine <=> | extracellular space | - | - | -
Beta D-Galactose exchange | Beta D-Galactose <=> | extracellular space | - | - | -
D-Glucose exchange | D-Glucose <=> | extracellular space | - | - | -
L-Glutamine exchange | L-Glutamine <=> | extracellular space | - | - | -
L-Glutamate exchange | L-Glutamate <=> | extracellular space | - | - | -
Beta-1,3/1,4-glucan (Barley, n=4, Glc beta1->3,4 Glc) exchange | Beta-1,3/1,4-glucan (Barley, n=4, Glc beta1->3,4 Glc) <=> | extracellular space | - | - | -
Beta-1,3/1,4-glucan (Barley, n=6, Glc beta1->3,4 Glc) exchange | Beta-1,3/1,4-glucan (Barley, n=6, Glc beta1->3,4 Glc) <=> | extracellular space | - | - | -
Gly asn L exchange | Gly asn L <=> | extracellular space | - | - | -
Gly asp L exchange | Gly asp L <=> | extracellular space | - | - | -
Glycine exchange | Glycine <=> | extracellular space | - | - | -
Gly glu L exchange | Gly glu L <=> | extracellular space | - | - | -
Gly pro L exchange | Gly pro L C7H12N2O3 <=> | extracellular space | - | - | -
Glycine betaine exchange | Glycine betaine <=> | extracellular space | - | - | -
Glycerol 2-phosphate exchange | Glycerol 2-phosphate <=> | extracellular space | - | - | -
Glycerol 3-phosphate exchange | Glycerol 3-phosphate <=> | extracellular space | - | - | -
Reduced glutathione exchange | Reduced glutathione <=> | extracellular space | - | - | -
Guanine exchange | Guanine <=> | extracellular space | - | - | -
Hydrogen peroxide exchange | Hydrogen peroxide <=> | extracellular space | - | - | -
H2O exchange | H2O <=> | extracellular space | - | - | -
Hydrogen sulfide exchange | Hydrogen sulfide <=> | extracellular space | - | - | -
H+ exchange | H+ <=> | extracellular space | - | - | -
L-Histidine exchange | L-Histidine <=> | extracellular space | - | - | -
L-Homoserine exchange | L-Homoserine <=> | extracellular space | - | - | -
Hypoxanthine exchange | Hypoxanthine <=> | extracellular space | - | - | -
L-Isoleucine exchange | L-Isoleucine <=> | extracellular space | - | - | -
Myo-Inositol exchange | Myo-Inositol <=> | extracellular space | - | - | -
K+ exchange | Potassium <=> | extracellular space | - | - | -
Lactose exchange | Lactose <=> | extracellular space | - | - | -
L-Leucine exchange | L-Leucine <=> | extracellular space | - | - | -
Laminaribiose exchange | Laminaribiose <=> | extracellular space | - | - | -
L-Lysine exchange | L-Lysine <=> | extracellular space | - | - | -
Maltose exchange | Maltose <=> | extracellular space | - | - | -
EX malthp LPAREN e RPAREN | Maltoheptaose <=> | extracellular space | - | - | -
Maltohexaose exchange | Maltohexaose <=> | extracellular space | - | - | -
Maltotriose exchange | Maltotriose <=> | extracellular space | - | - | -
Melibiose exchange | Melibiose <=> | extracellular space | - | - | -
Methanol exchange | Methanol <=> | extracellular space | - | - | -
Met L ala L exchange | Met L ala L C8H16N2O3S <=> | extracellular space | - | - | -
D-Methionine exchange | D-Methionine <=> | extracellular space | - | - | -
L-Methionine exchange | L-Methionine <=> | extracellular space | - | - | -
L Methionine S oxide exchange | L Methionine S oxide <=> | extracellular space | - | - | -
Mg exchange | Magnesium <=> | extracellular space | - | - | -
Mn2+ exchange | Manganese <=> | extracellular space | - | - | -
Nitrous oxide exchange | Nitrous oxide <=> | extracellular space | - | - | -
Nicotinate exchange | Nicotinate <=> | extracellular space | - | - | -
Ammonia exchange | Ammonium <=> | extracellular space | - | - | -
Nitrite exchange | Nitrite <=> | extracellular space | - | - | -
Nitric oxide exchange | Nitric oxide <=> | extracellular space | - | - | -
O2 exchange | O2 <=> | extracellular space | - | - | -
Ornithine exchange | Ornithine <=> | extracellular space | - | - | -
L-Phenylalanine exchange | L-Phenylalanine <=> | extracellular space | - | - | -
Phosphate exchange | Phosphate <=> | extracellular space | - | - | -
Propanoyl phosphate exchange | Propanoyl phosphate <=> | extracellular space | - | - | -
L-Proline exchange | L-Proline <=> | extracellular space | - | - | -
Putrescine exchange | Putrescine <=> | extracellular space | - | - | -
Quinate exchange | Quinate <=> | extracellular space | - | - | -
D-Ribose exchange | D-Ribose <=> | extracellular space | - | - | -
Riboflavin exchange | Riboflavin C17H20N4O6 <=> | extracellular space | - | - | -
L-Rhamnose exchange | L-Rhamnose <=> | extracellular space | - | - | -
D-Sorbitol exchange | D-Sorbitol <=> | extracellular space | - | - | -
L-Serine exchange | L-Serine <=> | extracellular space | - | - | -
Sulfate exchange | Sulfate <=> | extracellular space | - | - | -
Succinate exchange | Succinate <=> | extracellular space | - | - | -
EX_tagur_e | D-Tagaturonate <=> | extracellular space | - | - | -
Taurine exchange | Taurine <=> | extracellular space | - | - | -
Thiamin exchange | Thiamin <=> | extracellular space | - | - | -
L-Threonine exchange | L-Threonine <=> | extracellular space | - | - | -
Thymine exchange | Thymine <=> | extracellular space | - | - | -
Trehalose exchange | Trehalose <=> | extracellular space | - | - | -
L-Tryptophan exchange | L-Tryptophan <=> | extracellular space | - | - | -
L-Tyrosine exchange | L-Tyrosine <=> | extracellular space | - | - | -
Undecaprenyl diphosphate exchange | Undecaprenyl diphosphate <=> | extracellular space | - | - | -
Undecaprenyl phosphate exchange | Undecaprenyl phosphate <=> | extracellular space | - | - | -
Uracil exchange | Uracil <=> | extracellular space | - | - | -
Urea exchange | Urea <=> | extracellular space | - | - | -
L-Valine exchange | L-Valine <=> | extracellular space | - | - | -
Xylotriose exchange | Xylotriose <=> | extracellular space | - | - | -
D-Xylose exchange | D-Xylose <=> | extracellular space | - | - | -
Xylan (4 backbone units, 1 glcur side chain) exchange | Xylan (4 backbone units, 1 glcur side chain) <=> | extracellular space | - | - | -
Xylobiose exchange | Xylobiose <=> | extracellular space | - | - | -
Zinc exchange | Zinc <=> | extracellular space | - | - | -

Genes: YT_bin_37_GM000260, YT_bin_37_GM001091, YT_bin_37_GM001089, YT_bin_37_GM001090